AGORA2 Enterococcus faecalis ATCC 27959: Sphingolipid metabolism
Organism: Enterococcus faecalis ATCC 27959
7 reactions and 13 genes.

- N-Acetyl-D-galactosaminyl-1,4-beta-N-acetylneuraminyl-2,3-alpha-D- galactosyl-1,4-beta-D-glucosylceramide + H2O ⇌ N-acetylneuraminate + GA2 in the cytosol. N-Acetyl-D-galactosaminyl-(N-acetylneuraminyl)-D-galactosyl-D-glucosylceramide Hydrolase, encoded by UOA_RS07795 or WP_002391620.1 or UOA_RS06635 or UOA_RS09310 or UOA_RS07820.
- beta-D-Galactosyl-1,4-beta-D-glucosylceramide + N-acetylneuraminate ⇌ alpha-N-acetylneuraminosyl-(2->3)-beta-D-galactosyl-(1->4)-beta-D-glucosylceramide(1-) + H2O in the cytosol. (N-Acetylneuraminyl)-D-galactosyl-D-glucosylceramide hydrolase, encoded by UOA_RS07795 or WP_002391620.1 or UOA_RS06635 or UOA_RS09310 or UOA_RS07820.
- beta-D-Galactosyl-1,4-beta-D-glucosylceramide + H2O ⇌ D-Galactose + D-glucosyl-N-acylsphingosine in the cytosol. beta-D-Galactosyl-1,4-beta-D-glucosylceramide galactohydrolase, encoded by UOA_RS10260 or WP_002371930.1 or WP_002391238.1.
- beta-D-Galactosyl-1,4-beta-D-glucosylceramide + H2O ⇌ beta D-Galactose + D-glucosyl-N-acylsphingosine in the cytosol. beta-D-Galactosyl-1,4-beta-D-glucosylceramide galactohydrolase, encoded by WP_002391238.1 or WP_002371930.1 or UOA_RS10260.
- H2O + sphingomyelin betaine → choline phosphate(1-) + N-acylsphingosine + H+ in the cytosol. Sphingomyelin Phosphodiesterase (EC 3.1.4.12), encoded by WP_002371392.1 or UOA_RS14015 or UOA_RS16735.
- CMP-2-aminoethylphosphonate + N-acylsphingosine ⇌ CMP + Ceramide ciliatine + 2 H+ in the cytosol. CMP-2-aminoethylphosphonate: N-Acylsphingosine 2-aminoethylphosphonate transferase, encoded by WP_002385799.1 or WP_002356916.1.
- N-acetylneuraminosyl-D-galactosyl-N-acetyl-D-galactosaminyl-(N-acetylneuraminosyl)-D-galactosyl-D-glucosylceramide dianion + H2O → N-acetylneuraminate + ganglioside GM1 in the cytosol. Sialidase, Cytosol (Neu2), encoded by UOA_RS07795 or WP_002391620.1 or UOA_RS06635 or UOA_RS09310 or UOA_RS07820.

Genes: UOA_RS07795, WP_002391620.1, UOA_RS06635, UOA_RS09310, UOA_RS07820, WP_002385799.1, WP_002356916.1, UOA_RS10260, WP_002371930.1, WP_002391238.1, WP_002371392.1, UOA_RS14015, UOA_RS16735